KBase model GCF_000011985.1: Lysine biosynthesis
Organism: Lactobacillus acidophilus NCFM
9 reactions and 6 genes.
The model file names no subsystems; reactions are grouped by the subsystem or pathway that their identifiers have in BiGG, VMH, KEGG or MetaCyc, so a group may be only a fragment of its pathway.

1. Acetyl-L,L-diaminopimelate aminotransferase, EC 2.6.1.-
   2-Oxoglutarate + N-acetyl-LL-2,6-diaminopimelate ⇌ L-Glutamate + L-2-Acetamido-6-oxopimelate  (cytosol)
   Genes: LBA0937 and LBA0856
   KEGG R04467

2. Acetyl-CoA:L-2,3,4,5-tetrahydrodipicolinate N2-acetyltransferase, EC 2.3.1.89
   H2O + Acetyl-CoA + tetrahydrodipicolinate ⇌ CoA + L-2-Acetamido-6-oxopimelate  (cytosol)
   Genes: LBA0852
   KEGG R04364

3. N6-Acetyl-LL-2,6-diaminoheptanedioate amidohydrolase, EC 3.5.1.47
   H2O + N-acetyl-LL-2,6-diaminopimelate ⇌ Acetate + LL-2,6-Diaminopimelate  (cytosol)
   Genes: LBA0853
   KEGG R02733

4. LL-2,6-Diaminoheptanedioate 2-epimerase, EC 5.1.1.7
   LL-2,6-Diaminopimelate ⇌ meso-2,6-Diaminopimelate  (cytosol)
   Genes: LBA0849
   KEGG R02735

5. meso-2,6-diaminoheptanedioate carboxy-lyase (L-lysine-forming), EC 4.1.1.20
   H+ + meso-2,6-Diaminopimelate → CO2 + L-Lysine  (cytosol)
   Genes: LBA0851
   KEGG R00451

6. UDP-N-acetylmuramoyl-L-alanyl-D-glutamate:(L)-meso-2,6-diaminoheptanedioate gamma-ligase (ADP-forming), EC 6.3.2.13
   ATP + meso-2,6-Diaminopimelate + UDP-N-acetylmuramoyl-L-alanyl-D-glutamate → ADP + Phosphate + H+ + UDP-N-acetylmuramoyl-L-alanyl-D-gamma-glutamyl-meso-2-6-diaminopimelate  (cytosol)
   KEGG R02788

7. UDP-N-acetylmuramoyl-L-alanyl-D-glutamyl-meso-2,6-diaminoheptanedioate:D-alanyl-D-alanine ligase(ADP-forming), EC 6.3.2.10, 6.3.2.15
   ATP + Ala-Ala + UDP-N-acetylmuramoyl-L-alanyl-D-gamma-glutamyl-meso-2-6-diaminopimelate → ADP + Phosphate + H+ + UDP-N-acetylmuramoyl-L-alanyl-D-glutamyl-6-carboxy-L-lysyl-D-alanyl- D-alanine  (cytosol)
   KEGG R04617

8. rxn03012, EC 3.5.99.-
   L-2-Amino-6-oxopimelate → H2O + H+ + tetrahydrodipicolinate  (cytosol)
   KEGG R04336

9. 2,3,4,5-Tetrahydrodipicolinate:NADP+ oxidoreductase, EC 1.3.1.26
   NADPH + H+ + Dihydrodipicolinate → NADP + tetrahydrodipicolinate  (cytosol)
   KEGG R04199